Styrene degradation - Bacillus thuringiensis MC28
KEGG pathway btm00643
Organism: Bacillus thuringiensis MC28 (Prokaryotes > Bacteria > Bacilli > Bacillus)
Projected from a reference pathway through KEGG orthologs, so not all of it need apply to this organism.
Class: Metabolism > Xenobiotics biodegradation and metabolism

Reactions:
Homogentisate => 4-Maleylacetoacetate. Homogentisate + Oxygen <=> 4-Maleylacetoacetate (R02519, EC 1.13.11.5). Catalysed by homogentisate 1,2-dioxygenase: MC28_4931.
Acrylamide => Acrylic acid. Acrylic acid + Ammonia <=> Acrylamide + H2O (R05551, EC 3.5.1.4). Catalysed by amidase: MC28_1129, MC28_1282, MC28_1792.
3-Vinylcatechol => 2-Hydroxy-6-oxoocta-2,4,7-trienoate. 3-Vinylcatechol + Oxygen <=> 2-Hydroxy-6-oxoocta-2,4,7-trienoate (R05404, EC 1.13.11.2). Catalysed by catechol 2,3-dioxygenase: MC28_3650, MC28_2681.
2-Phenylacetamide => Phenylacetic acid. 2-Phenylacetamide + H2O <=> Phenylacetic acid + Ammonia (R02540, EC 3.5.1.4). Catalysed by amidase: MC28_1129, MC28_1282, MC28_1792.
